Fatty acid biosynthesis in an organism or community that the file does not name
Subsystem of Model Exported from COBRA Toolbox (jensenlab/BacterAI), a genome-scale metabolic model of an organism or community that the file does not name. It holds 36 reactions and 13 genes.
The model file names no subsystems; reactions are grouped by the subsystem or pathway that their identifiers have in BiGG, VMH, KEGG or MetaCyc, so a group may be only a fragment of its pathway.

1. Acetyl-CoA:carbon-dioxide ligase (ADP-forming), EC 6.4.1.2
   ATP + Acetyl-CoA + H2CO3 -> ADP + Phosphate + H+ + Malonyl-CoA  (cytosol)
   Genes: DK181_RS09525 and DK181_RS09510 and DK181_RS09505 and DK181_RS09515

2. malonyl-ACP:[acyl-carrier-protein] transferase, EC 2.3.1.39
   Malonyl-CoA + Acyl-carrier protein -> CoA + Malonyl-acyl-carrierprotein-  (cytosol)
   Genes: DK181_RS09540

3. Octanoyl-[acyl-carrier protein]:malonyl-[acyl-carrier-protein], EC 2.3.1.179
   H+ + Malonyl-acyl-carrierprotein- + Octanoyl-ACP -> CO2 + Acyl-carrier protein + 3-oxodecanoyl-acp  (cytosol)
   Genes: DK181_RS09530

4. (3R)-3-Hydroxydecanoyl-[acyl-carrier-protein]:NADP+ oxidoreductase, EC 1.1.1.100
   NADPH + H+ + 3-oxodecanoyl-acp -> NADP + (R)-3-Hydroxydecanoyl-[acyl-carrier protein]  (cytosol)
   Genes: DK181_RS02385 or DK181_RS09535

5. (3R)-3-Hydroxybutanoyl-[acyl-carrier-protein] hydro-lyase, EC 4.2.1.59
   (R)-3-Hydroxydecanoyl-[acyl-carrier protein] -> H2O + (2E)-Decenoyl-[acp]  (cytosol)
   Genes: DK181_RS09520

6. decenoyl-[acyl-carrier-protein] delta2-trans-delta3-cis-isomerase, EC 5.3.3.14
   (2E)-Decenoyl-[acp] <-> cis-3-Decenoyl-[acyl-carrier protein]  (cytosol)
   Genes: DK181_RS09565

7. Decanoyl-[acyl-carrier protein]:malonyl-CoA, EC 1.3.1.9
   NADH + H+ + (2E)-Decenoyl-[acp] -> NAD + Decanoyl-ACP  (cytosol)
   Genes: DK181_RS09545

8. Decanoyl-[acyl-carrier protein]:malonyl-[acyl-carrier-protein], EC 2.3.1.179
   H+ + Malonyl-acyl-carrierprotein- + Decanoyl-ACP -> CO2 + Acyl-carrier protein + 3-oxododecanoyl-acp  (cytosol)
   Genes: DK181_RS09530

9. (3R)-3-Hydroxydodecanoyl-[acyl-carrier-protein]:NADP+ oxidoreductase, EC 1.1.1.100
   NADPH + H+ + 3-oxododecanoyl-acp -> NADP + D-3-Hydroxydodecanoyl-[acp]  (cytosol)
   Genes: DK181_RS02385 or DK181_RS09535

10. (3R)-3-Hydroxybutanoyl-[acyl-carrier-protein] hydro-lyase, EC 4.2.1.59
   D-3-Hydroxydodecanoyl-[acp] -> H2O + (2E)-Dodecenoyl-[acp]  (cytosol)
   Genes: DK181_RS09520

11. Dodecanoyl-[acyl-carrier protein]:malonyl-CoA, EC 1.3.1.9
   NADH + H+ + (2E)-Dodecenoyl-[acp] -> NAD + Dodecanoyl-ACP  (cytosol)
   Genes: DK181_RS09545

12. dodecanoyl-[acyl-carrier-protein]:malonyl-[acyl-carrier-protein], EC 2.3.1.179
   H+ + Malonyl-acyl-carrierprotein- + Dodecanoyl-ACP -> CO2 + Acyl-carrier protein + 3-oxotetradecanoyl-acp  (cytosol)
   Genes: DK181_RS09530

13. (3R)-3-Hydroxytetradecanoyl-[acyl-carrier-protein]:NADP+, EC 1.1.1.100
   NADPH + H+ + 3-oxotetradecanoyl-acp -> NADP + (3R)-3-Hydroxytetradecanoyl-[acyl-carrier protein]  (cytosol)
   Genes: DK181_RS02385 or DK181_RS09535

14. (3R)-3-Hydroxypalmitoyl-[acyl-carrier-protein] hydro-lyase, EC 4.2.1.59
   (3R)-3-Hydroxytetradecanoyl-[acyl-carrier protein] -> H2O + (2E)-Tetradecenoyl-[acp]  (cytosol)
   Genes: DK181_RS09520

15. Tetradecanoyl-[acyl-carrier protein]:malonyl-CoA, EC 1.3.1.9
   NADH + H+ + (2E)-Tetradecenoyl-[acp] -> NAD + Myristoyl-ACP  (cytosol)
   Genes: DK181_RS09545

16. Tetradecanoyl-[acyl-carrier protein]:malonyl-[acyl-carrier-protein], EC 2.3.1.179
   H+ + Malonyl-acyl-carrierprotein- + Myristoyl-ACP -> CO2 + Acyl-carrier protein + 3-oxohexadecanoyl-acp  (cytosol)
   Genes: DK181_RS09530

17. (3R)-3-Hydroxypalmitoyl-[acyl-carrier-protein]:NADP+ oxidoreductase, EC 1.1.1.100
   NADPH + H+ + 3-oxohexadecanoyl-acp -> NADP + R-3-hydroxypalmitoyl-acyl-carrierprotein-  (cytosol)
   Genes: DK181_RS02385 or DK181_RS09535

18. (3R)-3-Hydroxypalmitoyl-[acyl-carrier-protein] hydro-lyase, EC 4.2.1.59
   R-3-hydroxypalmitoyl-acyl-carrierprotein- -> H2O + (2E)-Hexadecenoyl-[acp]  (cytosol)
   Genes: DK181_RS09520

19. Hexadecanoyl-[acyl-carrier protein]:malonyl-CoA, EC 1.3.1.9
   NADH + H+ + (2E)-Hexadecenoyl-[acp] -> NAD + hexadecanoyl-acp  (cytosol)
   Genes: DK181_RS09545

20. 3oxoacyl-acp synthase (c18:0), EC 2.3.1.179
   H+ + Malonyl-acyl-carrierprotein- + hexadecanoyl-acp -> CO2 + Acyl-carrier protein + 3-Oxostearoyl-[acp]  (cytosol)
   Genes: DK181_RS09530

21. 3oxoacyl-acp reductase (c18:0), EC 1.1.1.100
   NADPH + H+ + 3-Oxostearoyl-[acp] -> NADP + 3-Hydroxystearoyl-[acp]  (cytosol)
   Genes: DK181_RS02385 or DK181_RS09535

22. 3hydroxyacyl-acp dehydratase (c18:0), EC 4.2.1.59
   3-Hydroxystearoyl-[acp] -> H2O + (2E)-Octadecenoyl-[acp]  (cytosol)
   Genes: DK181_RS09520

23. rxn07579, EC 1.3.1.9
   NADH + H+ + (2E)-Octadecenoyl-[acp] -> NAD + Stearoyl-[acyl-carrier protein]  (cytosol)
   Genes: DK181_RS09545

24. Dodecanoyl-[acyl-carrier-protein] hydrolase, EC 3.1.2.21
   H2O + Dodecanoyl-ACP -> H+ + Acyl-carrier protein + Dodecanoate  (cytosol)
   Genes: DK181_RS03850

25. butyryl-[acyl-carrier protein]:malonyl-[acyl-carrier-protein], EC 2.3.1.179
   H+ + Malonyl-acyl-carrierprotein- + Butyryl-ACP -> CO2 + Acyl-carrier protein + 3-Oxohexanoyl-[acp]  (cytosol)
   Genes: DK181_RS09530

26. (3R)-3-Hydroxyhexanoyl-[acyl-carrier-protein]:NADP+ oxidoreductase, EC 1.1.1.100
   NADPH + H+ + 3-Oxohexanoyl-[acp] -> NADP + D-3-Hydroxyhexanoyl-[acp]  (cytosol)
   Genes: DK181_RS02385 or DK181_RS09535

27. (3R)-3-Hydroxybutanoyl-[acyl-carrier-protein] hydro-lyase, EC 4.2.1.59
   D-3-Hydroxyhexanoyl-[acp] -> H2O + (2E)-Hexenoyl-[acp]  (cytosol)
   Genes: DK181_RS09520

28. Hexanoyl-[acyl-carrier protein]:malonyl-CoA, EC 1.3.1.9
   NADH + H+ + (2E)-Hexenoyl-[acp] -> NAD + Hexanoyl-ACP  (cytosol)
   Genes: DK181_RS09545

29. hexanoyl-[acyl-carrier protein]:malonyl-[acyl-carrier-protein], EC 2.3.1.179
   H+ + Malonyl-acyl-carrierprotein- + Hexanoyl-ACP -> CO2 + Acyl-carrier protein + 3-oxooctanoyl-acp  (cytosol)
   Genes: DK181_RS09530

30. (3R)-3-Hydroxyoctanoyl-[acyl-carrier-protein]:NADP+ oxidoreductase, EC 1.1.1.100
   NADPH + H+ + 3-oxooctanoyl-acp -> NADP + (R)-3-Hydroxyoctanoyl-[acyl-carrier protein]  (cytosol)
   Genes: DK181_RS02385 or DK181_RS09535

31. (3R)-3-Hydroxybutanoyl-[acyl-carrier-protein] hydro-lyase, EC 4.2.1.59
   (R)-3-Hydroxyoctanoyl-[acyl-carrier protein] -> H2O + (2E)-Octenoyl-[acp]  (cytosol)
   Genes: DK181_RS09520

32. Octanoyl-[acyl-carrier protein]:malonyl-CoA, EC 1.3.1.9
   NADH + H+ + (2E)-Octenoyl-[acp] -> NAD + Octanoyl-ACP  (cytosol)
   Genes: DK181_RS09545

33. beta-ketoacyl-ACP synthase (2), EC 2.3.1.180
   Acetyl-CoA + H+ + Malonyl-acyl-carrierprotein- -> CoA + CO2 + Acetoacetyl-ACP  (cytosol)
   Genes: DK181_RS09555

34. (3R)-3-Hydroxybutanoyl-[acyl-carrier protein]:NADP+ oxidoreductase, EC 1.1.1.100
   NADPH + H+ + Acetoacetyl-ACP -> NADP + (R)-3-Hydroxybutanoyl-[acyl-carrier protein]  (cytosol)
   Genes: DK181_RS02385 or DK181_RS09535

35. (3R)-3-Hydroxybutanoyl-[acyl-carrier-protein] hydro-lyase, EC 4.2.1.59
   (R)-3-Hydroxybutanoyl-[acyl-carrier protein] -> H2O + But-2-enoyl-[acyl-carrier protein]  (cytosol)
   Genes: DK181_RS09520

36. Butyryl-[acyl-carrier protein]:malonyl-CoA, EC 1.3.1.9
   NADH + H+ + But-2-enoyl-[acyl-carrier protein] -> NAD + Butyryl-ACP  (cytosol)
   Genes: DK181_RS09545

Genes: DK181_RS09525, DK181_RS09510, DK181_RS09505, DK181_RS09515, DK181_RS02385, DK181_RS09535, DK181_RS09530, DK181_RS09540, DK181_RS03850, DK181_RS09565, DK181_RS09555, DK181_RS09520, DK181_RS09545